Exchange/demand reaction in Escherichia coli O26 H11 str 11368
Subsystem of AGORA2 Escherichia coli O26 H11 str 11368, a genome-scale metabolic model of Escherichia coli O26 H11 str 11368, version 2.01. It holds 578 reactions and 106 genes.

1. Demand for ATP, Cytosolic (DM_atp_c_)
   ATP + Water → ADP + proton + hydrogenphosphate  (cytosol)

2. DNA replication (dreplication)
   → DNA replication  (cytosol)
   Genes: unknown genes and ECO26_RS25700 and ECO26_RS00950 and ECO26_RS21845 and ECO26_RS24420 and ECO26_RS21605 and ECO26_RS16815 and unknown genes and ECO26_RS02595 and ECO26_RS25105 and ECO26_RS25710 and ECO26_RS07565 and ECO26_RS03685 and unknown genes and (ECO26_RS30270 or ECO26_RS27285 or ECO26_RS30325 or ECO26_RS30265) and ECO26_RS09635 and ECO26_RS25695 and ECO26_RS21650 and ECO26_RS18075

3. Protein biosynthesis (pbiosynthesis)
   → Protein biosynthesis  (cytosol)
   Genes: ECO26_RS23115 and ECO26_RS23125 and ECO26_RS05375 and ECO26_RS19055 and ECO26_RS23180 and (ECO26_RS23085 or ECO26_RS01685) and ECO26_RS23095 and ECO26_RS23185 and ECO26_RS12325 and ECO26_RS18010 and ECO26_RS23175 and ECO26_RS23060 and ECO26_RS26130 and ECO26_RS25690 and ECO26_RS23150 and ECO26_RS26830 and ECO26_RS23075 and ECO26_RS22665 and ECO26_RS12965 and ECO26_RS23230 and ECO26_RS23105 and ECO26_RS22370 and ECO26_RS19070 and ECO26_RS21840 and ECO26_RS00130 and ECO26_RS23190 and ECO26_RS26540 and ECO26_RS23100 and ECO26_RS26835 and ECO26_RS28320 and ECO26_RS26535 and ECO26_RS28615 and ECO26_RS23170 and ECO26_RS22475 and ECO26_RS23130 and ECO26_RS00115 and unknown gene and ECO26_RS03695 and ECO26_RS23165 and ECO26_RS23195 and ECO26_RS00875 and ECO26_RS18570 and unknown gene and ECO26_RS15785 and ECO26_RS12950 and ECO26_RS05570 and ECO26_RS23135 and ECO26_RS26840 and ECO26_RS23235 and ECO26_RS28305 and ECO26_RS23120 and ECO26_RS12955 and ECO26_RS23080 and ECO26_RS00970 and ECO26_RS28315 and ECO26_RS23025 and ECO26_RS23155 and ECO26_RS22670 and ECO26_RS23110 and ECO26_RS23140 and unknown gene and ECO26_RS26135 and ECO26_RS23070 and ECO26_RS19685 and ECO26_RS12970 and ECO26_RS12980 and unknown gene and ECO26_RS02865 and ECO26_RS07515 and ECO26_RS14190 and (ECO26_RS20840 or ECO26_RS27635) and (ECO26_RS01690 or ECO26_RS06790 or ECO26_RS24415) and ECO26_RS23160 and ECO26_RS23145 and ECO26_RS14140 and ECO26_RS23450 and ECO26_RS22470

4. RNA transcription (rtranscription)
   → RNA transcription  (cytosol)
   Genes: ECO26_RS26850 and ECO26_RS23065 and ECO26_RS21795 and ECO26_RS21850 and unknown gene and ECO26_RS26845 and ECO26_RS18850 and ECO26_RS22390 and unknown gene and ECO26_RS17265 and ECO26_RS19060 and ECO26_RS25685 and unknown gene

Boundary reactions, cytosol, leaves the system: 4-Hydroxy-benzyl alcohol; 5-deoxyribose; 5-Methylthio-D-ribose; S-Adenosyl-4-methylthio-2-oxobutanoate; glycolaldehyde; Hydroquinone; Sodium; Biotin; 5-Deoxyadenosine; glycine betaine; KDO(2)-lipid IV(A) with laurate; [ThiS protein].

Boundary reactions, cytosol, both ways: 4,5-dihydroxy-2,3-pentanedione; Produced biomass; Peptidoglycan polymer (n-1 subunits); 5,6-Dimethylbenzimidazole; Sulfur; Thiocarboxy-[ThiS protein].

Boundary reactions, extracellular space, both ways: 1,5-Diaminopentane; 1-hydroxy S-ibuprofen; 1-hydroxy S-ibuprofen-glucuronide; 1-OH-midazolam-glucuronide; 1-OH-midazolam; 2-Dehydro-3-deoxy-D-gluconate; 2-Demethylmenaquinone 8; 2-hydroxy-atorvastatin-acid / ortho-hydroxy-atorvastatin acid; 2-hydroxy-atorvastatin-acyl-glucuronide; 2-hydroxy-atorvastatin-lactone / ortho-hydroxy-atorvastatin lactone; 2-hydroxy-atorvastatin-lactone-glucuronide; 2-hydroxy-S-ibuprofen; 2-hydroxy S-ibuprofen-glucuronide; 2-Oxobutanoate; 2-Hydroxycarbamazepine; 2-Hydroxy Carbamazepine Glucuronide; 2-Hydroxymetronidazole; 2-Hydroxymetronidazole Glucuronide; (3,4-dihydroxyphenyl)acetate; L-dopa; 3-hydroxy S-ibuprofen; 3-hydroxy S-ibuprofen-glucuronide; 3-Hydroxyphenylacetate; 3-methoxy-acetaminophen; 3-Hydroxycarbamazepine; 3-Hydroxy Carbamazepine Glucuronide; 3-Hydroxydesloratadine; 3-Hydroxydesloratadine Glucuronide; 3-Hydroxy N-Desethylamiodarone (3-Hydroxy_MDEA) (M8); 3-Hydroxy N-Desethylamiodarone Glucuronide (3-Hydroxy_MDEA_Glc) (M15); 3-Hydroxymorphinan; 3-Hydroxymorphinan O-Glucuronide; 4-Aminobutanoate; 4-Aminobenzoate; 4-Dehydroxytempol; 4-Dehydroxytempol 1-O-Glucuronide; 4-OH-midazolam-glucuronide; 4-Hydroxydiclofenac; 4-Hydroxydiclofenac Glucuronide; 4-Hydroxybenzyl Ketoprofen; 4-Hydroxybenzyl Ketoprofen Glucuronide; 4-Hydroxy Levamisole (M1); 4-Hydroxy Levamisole Glucuronide; 4-Hydroxymethamphetamine; 4-Hydroxymethamphetamine Glucuronide; 4-Hydroxypropanolol; 4-Hydroxypropranolol Glucuronide; 4-Hydroxytriazolam; 4-Hydroxy Triazolam Glucuronide; 4-Hydroxyvoriconazole; 4-Hydroxyvoriconazole Glucuronide; 4-OH-midazolam; 5-Aminosalicylic Acid (Mesalamine); 5-Fluorouracil; 5-Methylthioadenosine; 5-Methyltetrahydrofolate; 5-Hydroxy-Sulfapyridine; 5-Hydroxy-Sulfapyridine-O-Glucuronide; 5-hydroxy-fluvastatin; 5-hydroxy-fluvastatin-glucuronide; 6-beta-OH-gliclazide; 6-beta-OH-gliclazide-glucuronide; 6-hydroxy-fluvastatin; 6-hydroxy-fluvastatin-glucuronide; 7-Aminoclonazepam; 7-beta-OH-gliclazide; 7-beta-OH-gliclazide-glucuronide; 7-Dehydrochenodeoxycholate; 3alpha,12alpha-Dihydroxy-7-oxo-5beta-cholanate; 7-hydroxy-Efavirenz; 7-hydroxy-Efavirenz Glucuronide; 8,14-Dihydroxyefavirenz; 8,14-Dihydroxyefavirenz Glucuronide; 8-hydroxy-Efavirenz; 8-hydroxy-Efavirenz Glucuronide; chenodeoxycholate; L-cysteate(1-); N-Hydroxylated Phenacetin; N-Hydroxylated Phenacetin Glucuronide; R-6-Hydroxywarfarin; R-6-Hydroxywarfarin Glucuronate; R-7-Hydroxywarfarin; R-7-Hydroxy Warfarin Glucuronate; R-8-Hydroxywarfarin; R-8-Hydroxywarfarin Glucuronate; S-4-Hydroxywarfarin; S-4-Hydroxywarfarin Glucuronate; S-6-Hydroxywarfarin; S-6-Hydroxywarfarin Glucuronate; Acetate; N-Acetyl-5-Aminosalicylic Acid; Acetyl 4-Aminobenzoylglycine; Acetyl 4-Aminobenzoylglycine Glucuronide; Acetaldehyde; N-acetyl-D-glucosamine; N-Acetylisoniazid; acetaminophen/ paracetamol; Acetaminophen Glucuronide; Acetaminophen glucuronide; Adenosine; Adenosylcobalamin; 2-Oxoglutarate; D-alanine; L-alanine; L-alanyl-L-aspartate; L-alanyl-L-glutamine; L-alanyl-L-glutamate; L-alanylglycine; L-alanyl-L-histidine; L-alanyl-L-leucine; L-alanyl-L-threonine; Allantoin; 4-Hydroxyalprazolam; 4-Hydroxyalprazolam Glucuronide; Alpha-Hydroxyalprazolam; Alpha-Hydroxyalprazolam Glucuronide; Desmethylalfentanil (AM14); Desmethylalfentanil Glucuronide (AM14 Glucuronide); AM1c (cyclosporine); AM1c-glucuronide (cyclosporine); N-(4-Hydroxyphenyl)Propanamide (AM5); N-(4-Hydroxyphenyl)Propanamide Glucuronide (AM5 Glucuronide); Desmethylnoralfentanil (AM6); Desmethylnoralfentanil Glucuronide (AM6 Glucuronide); Amiodarone; Carboxylamiodarone (M12); Carboxylamiodarone Glucuronide (M19); Amiodarone Glucuronide (M16); 4-Aminobenzoylglycine; 4-Aminobenzoylglycine Glucuronide; Oxidation Product Of M3 M6; Amantadine M6 Glucuronide; 7-Amino Nitrozepam; L-arabinose; Arbutin; L-arginine; L-asparagine; arsenite; arsenate; L-aspartate; atorvastatin-acid; atorvastatin-acyl-glucuronide / G2; atorvastatin-ether-glucuronide -G1; atorvastatin-lactone; atorvastatin-lactone-ether-glucuronide / G3; (Bis-(P-Hydroxyphenyl)-Pyridyl-2-Methane; Bis-(P-Hydroxy-Phenyl)-Pyridyl-2-Methane Glucuronide; BILR 355; BILR M10; BILR M12.

Boundary reactions, extracellular space, both ways: BILR M14; BILR M15; BILR M16; BILR M7; Bosentan; Bosentan Glucuronide; Biotin; butanesulfonate; benzoate; Benzoic Acid Glucuronide; Benzamide; calcium(2+); S-carboxy ibuprofen; S-carboxy ibuprofen glucuronide; Cob(I)alamin; Cob(II)alamin; Carbamazepine; Carbamazepine Glucuronide; Cadmium; CD6168; CD6168 Glucuronide; cellobiose; L-cysteinylglycine; Chloramphenicol; Chloramphenicol 3-Glucuronide; Choline; Cholate; Citrate; Chloride; Celecoxib; Carboxycelecoxib; Carboxycelecoxib Glucuronide; Celecoxib Glucuronide; Clopidogrel Carboxylic Acid; Clopidogrel Acyl-Beta-D-Glucuronide; Carbon dioxide; Co2+; L-Carnitine; cerivastatin-M1; cerivastatin-M23; cytosine; crotonobetaine; Cu2+; cerivastatin-M1-glucuronide; cerivastatin-M23-glucuronide; Cyanate; Cytidine; Clonazepam; Deaminated Amiodarone (M5); Deaminated Amiodarone Glucuronide (M14); 2-deoxyadenosine; Diclofenac; Diclofenac Acyl Glucuronide; Deoxycytidine; Di-N-Desethylamiodarone (DDEA); Di-N-Desethylamiodarone Glucuronide Conjugate (DDEA_Glc); Desmethylastemizole; Desmethylastemozole Glucuronide; Gemcitabine; 2,2-Difluorodeoxyuridine; Deoxyguanosine; 5,6-Dihydro-5-fluorouracil; 2,3-dihydroxicinnamic acid; 3-(2,3-Dihydroxyphenyl)propanoate; Digoxin; Digoxin 16-Glucuronide; Deoxyinosine; Deleobuvir; Deleobuvir Glucuronide; Dimethylamine; Dimethyl sulfide; Dimethyl sulfoxide; 5-O-Desmethyl Donepezil; 6-O-Desmethyldonepezil; Donepezil Metabolite M11; Donepezil Metabolite M12; Donepezil Metabolite M13; Donepezil Metabolite M14; Donepezil Metabolite M9; Etravarine Dihydroxylated (M4, M5, M6); Etravarine Dihydroxylated Glucuronide; Dihydroxyvoriconazole; Dihydroxyvoriconazole Glucuronide; Dopamine; 2-deoxy-D-ribose; Deoxyuridine; Dextrorphan; Dextrorphan O-Glucuronide; Efavirenz; Efavirenz Glucuronide; Eltrombopag; Eltrombopag Glucuronide (M2); Eltrombopag M3 (Glucuronide Conjugate); Eltrombopag M4 (Glucuronide Conjugate); Estradiol c; 17beta-estradiol 3-glucosiduronic acid; Estriol c; 16-Glucuronide-estriol; Estrone cytosol; estrone 3-glucosiduronic acid; Ethanolamine; ethanesulfonate; Ethanol; Ezetimibe; Ezetimibe Glucuronide; formaldehyde; 5-Fluorocytosine; Fe2+; Fe3+; Ferrichrome; Folate; Formate; D-Fructose; D-Fructuronate; L-Fucose 1-phosphate; Fumarate; fluvastatin; fluvstatin-glucuronide; des-isopropyl-dihydro-fluvastatin-tetranor; des-isopropyl-dihydro-fluvastatin-tetranor-glucuronide; D-Glucose 6-phosphate; D-Galactose; D-Galactarate; D-Galactonate; galactitol; D-Galacturonate; D-Glucosamine; gamma-butyrobetaine; glucuronide-conjugate of 3-methoxy-acetaminophen; D-glucose; D-gluconate; D-glucarate(2-); D-glucuronate; L-glutamine; Galantamine; Galantamine Glucuronide; L-glutamate; Glycine; Glycyl-L-asparagine; Glycyl-L-aspartate; glycine betaine; Glycerol; Glycerol 3-phosphate; Gly-Cys; Glycyl-L-glutamine; Glycyl-L-glutamate; Glycylleucine; Glycyl-L-methionine; Glycylphenylalanine; Glycylproline.

Boundary reactions, extracellular space, both ways: Glycyl-L-tyrosine; Gemfibrozil; Gemfibrozil 1-O-Beta-Glucuronide; Gemfibrozil M1 (4-Ring Hydroxylated Metabolite); Gemfibrozil M2 (Benzyl Alcohol Metabolite); Gemfibrozil M3 (Benzoic Acid Metabolite); M3 Glucuronide; M2 Glucuronide; M1 Glucuronide; Guanosine; glucuronide-thiomethyl-acetaminophen conjugate; proton; Hydrogen; Water; Hexadecanoate (n-C16:0); hexanesulfonate; Hg2+; L-histidine; Hesperetin; Hesperetin 3,7-Diglucuronide; Hesperetin 3-O-Glucuronide (Aglycone Of Hesperidin); Hesperetin 3-O-Sulfate; Hesperetin 3-O-Glucuronide 7-Sulfate; Hesperetin 7-O-Glucuronide (Aglycone Of Hesperidin); Hesperetin 7-O-Sulfate; Hesperetin 7-O-Glucuronide 3-Sulfate; Hypoxanthine; ibuprofen-S; ibuprofen acyl glucuronide; L-Idonate; L-isoleucine; Indomethacin; Indomethacin Glucuronide; indole-3-acetate; Indole; Inosine; Indinavir; Indanyl Glucuronide M1; Isethionic acid; Isoniazid; Isosorbide 5-Mononitrate; Isosorbide 5-Mononitrate 2-Beta-D-Glucuronide; potassium; Ketoprofen (2-(3-Benzoylphenyl)Propionic Acid); Ketoprofen Glucuronide; D-lactate; L-lactate; Lactulose; Lactose; L-leucine; Losartan-E3174/ losartan-M6; Losartan; Losartan-N1-glucuronide; Losartan-M4 (glucuronide derivative); Losartan-N2-glucuronide / Losartan-M7; L-lysine; L-malate; Maltose; Maltohexaose; maltotriose; D-Mannose; D-Mannose 6-phosphate; mannotriose (beta-1,4); Midazolam; Midazolam Glucuronide; Midazolam-Glucuronide; Melibiose; methanol; D-Methionine; L-methionine; L-methionyl-L-alanine; L-methionine-R-sulfoxide; L-Methionine Sulfoxide; magnesium; Misonidazole; Misonidazole Glucuronide; Mn2+; D-Mannitol; 3-(n-Morpholino)Propanesulfonic Acid; Menaquinone 7; Menaquinone 8; Morphine; Morphine 3-Glucuronide; Morphine 6-Glucuronide; methanesulfonate; Metronidazole; Metronidazole Beta-D-Glucuronide; Sodium; Nicotinate; Nicotinamide; Nitrosochloramphenicol; Ammonium; NMN; Nitrite; Nitrate; Nisoldipine (M5); Nisoldipine (M5) Glucuronide; Norverapamil; Norverapamil Glucuronide; Nitrazepam, Benzalin, Neozepam; O2; octadecanoate (n-C18:0); O-Desmethylepigalantamine; O-Desmethylepigalantamine Glucuronide; O-Desmethylgalantamine; O-Desmethylgalantamine Glucuronide; Etravarine Monohydroxylated (M1, M2, M3); Etravarine Monohydroxylated Glucuronide (M7); P-Hydroxyphenobarbital; Phenobarbital O-Glucuronide; Ornithine; phenylacetate; Lead; p-Cresol; L-phenylalanine; Protoheme; p-hydroxyphenylpropionic acid; 3-(3-Hydroxyphenyl)Propionate Glucuronide; Phenacetin Glucuronide; hydrogenphosphate; Pimelate; (R)-Pantothenate; Propionate; Diphosphate; Phenylpropanoate; L-proline; Probenecid; Probenecid Acyl Beta-D-Glucuronide; Prontosil; Prontosil Glucuronide; Propranolol; Propranolol Glucuronide; Paroxetine Mi; Paroxetine Mii; Paroxetine Mii Glucuronide; Paroxetine Mi Glucuronide; Putrescine; pitavastatin; pitavastatin-glucuronide; pravastatin; pravastatin glucuronide; Pyridoxamine; Pyridoxal; Pyridoxine; Ubiquinone-8; R406; Lactam N-Glucuronide Of R406; R529; Glucuronide R529; R788 (Fostamatinib).

Boundary reactions, extracellular space, both ways: Regorafenib; regorafenib-N-ß-glucuronide; Repaglinide; Repaglinide Acyl-Beta-D-Glucuronide; D-ribose; Riboflavin; L-Rhamnose; SKF 104557 (N-Despropyl Ropinirole); SKF 104557 Carbamyl Glucuronide; SKF 96990; SKF 96990 Glucuronide; Hydroxy Ropinirole; SKF 89124 Glucuronide; rosuvastatin; rosuvastatin-glucuronide; Salicin; Sb-611855 (Intermediate Of M3); Sb_Y (Intermediate Of M4); D-glucitol; SCH 488128; SCH 57871; SCH 57871 Glucuronide; selenate; selenite; D-serine; L-serine; Nw 1689 (N-Dealkylated Safinamide); Nw 1689 Acyl Glucuronide; Sulfathiazole; Sulfathiazole Glucuronide; Siroheme; simvastatin-acyl-glucuronide; 2-Sulfamoylacetylphenol; 2-Sulfamoylacetylphenol Glucuronide; simvastatin dihydroxy acid form; SN-38; SN38 glucuronide; sulfate; Spermidine; Sulfinpyrazone; Sulfinpyrazone Glucuronide; Sulfinpyrazone Sulfone; Sulfinpyrazone Sulfone Glucuronide; Sitagliptin; Sitagliptin M3 (Ether Glucuronide Conjugate Of A Hydroxylated Derivative); Sitagliptin M4 (N-Carbomyl Glucuronide Conjugate); Succinate; Sucrose; sulfoacetate; D-Tagaturonate; N-(2-Methyl-3-Chlorophenyl)-Anthranilic Acid; Taurine; Troglitazone; Troglitazone Glucuronide; 5,6,7,8-Tetrahydrofolate; Thiamin; L-threonine; thiomethyl-sulphoxide-conjugate-acetaminophen; Thymidine; Tolfenamic Acid; Tolfenamic Acid 1A; Tolfenamic Acid 1B; Tolfenamic Acid 1X; Tolfenamic Acid 2; Tolfenamic Acid 2A; Tolfenamic Acid 3; Tolfenamic Acid 4; N-(2-Hydroxymethyl-3-Chlorophenyl)-Anthranilic Acid; N-(2-Hydroxymethyl-3-Chloro-4-Hydroxyphenyl)-Anthranilic Acid; N-(2-Formyl-3-Chlorophenyl) Anthranilic Acid; N-(2-Methyl-3- Chloro-4-Hydroxyphenyl)-Anthranilic Acid; Tolfenamic Acid M4A; N-(2-Methyl-3-Chloro-5-Hydroxyphenyl)-Anthranilic Acid; Tolfenamic Acid M5A; Tolfenamic Acid M5B; N-(2-Carboxy-3-Chlorophenyl)-Anthranilic Acid; N-(2-Methyl-3-Chloro-4-Metoxyphenyl)-Anthranilic Acid; Telmisartan; Telmisartan Glucuronide; trimethylamine; thiomethyl-conjugate-acetaminophen; Trimethylamine N-oxide; Tolcapone; Tolcapone N-Acetyl Amino Metabolite; Tolcapone N-Acetyl Amino Glucuronide; Tolcapone Amine Derivative; Tolcapone Amine Glucuronide; Tolcapone 3-Beta-D-Glucuronide; Tempol 1-O-Glucuronide And 4-O-Glucoside; Tempol 4-O-Glucoside; Tempol 4-O-Glucuronide; Tempol Hydroxylamine; Trehalose; L-tryptophan; thiomethyl-sulphoxide-acetaminophen-glucuronide; thiosulfate(2-); tetradecanoate (n-C14:0); L-tyrosine; uracil; Urea; Uridine; L-valine; Xanthine; xanthosine; aldehydo-D-xylose; Zinc.